Arachidonic acid metabolism in Homo sapiens (part 2 of 7)
Subsystem of ecModel (SysBioChalmers/EnzymeConstrained_humanModels), a genome-scale metabolic model of Homo sapiens. It holds 1411 reactions and 129 genes.

reaction | equation | compartment | EC | gene rule | PMID
HMR_0938No3: (No3) | 2.1786e-05 prot_P20815 [extracellular] + pmet_HMR_0938 [cytosol] -> 17-HETE [cytosol] + H2O [cytosol] + NADP+ [cytosol] | several | - | CYP3A5 | -
HMR_0938No4: (No4) | 2.1786e-05 prot_P33260 [extracellular] + pmet_HMR_0938 [cytosol] -> 17-HETE [cytosol] + H2O [cytosol] + NADP+ [cytosol] | several | - | CYP2C18 | -
HMR_0938No5: (No5) | 1.177e-05 prot_P05181 [extracellular] + pmet_HMR_0938 [cytosol] -> 17-HETE [cytosol] + H2O [cytosol] + NADP+ [cytosol] | several | - | CYP2E1 | -
HMR_0938No6: (No6) | 2.1786e-05 prot_P51589 [extracellular] + pmet_HMR_0938 [cytosol] -> 17-HETE [cytosol] + H2O [cytosol] + NADP+ [cytosol] | several | - | CYP2J2 | -
HMR_0938No7: (No7) | 5.3163e-06 prot_P11511 [extracellular] + pmet_HMR_0938 [cytosol] -> 17-HETE [cytosol] + H2O [cytosol] + NADP+ [cytosol] | several | - | CYP19A1 | -
HMR_0938No8: (No8) | 2.1786e-05 prot_Q16678 [extracellular] + pmet_HMR_0938 [cytosol] -> 17-HETE [cytosol] + H2O [cytosol] + NADP+ [cytosol] | several | - | CYP1B1 | -
HMR_0938No9: (No9) | 1.177e-05 prot_P11712 [extracellular] + pmet_HMR_0938 [cytosol] -> 17-HETE [cytosol] + H2O [cytosol] + NADP+ [cytosol] | several | - | CYP2C9 | -
HMR_0938No10: (No10) | 2.1786e-05 prot_P10632 [extracellular] + pmet_HMR_0938 [cytosol] -> 17-HETE [cytosol] + H2O [cytosol] + NADP+ [cytosol] | several | - | CYP2C8 | -
HMR_0938No11: (No11) | 2.1786e-05 prot_P04798 [extracellular] + pmet_HMR_0938 [cytosol] -> 17-HETE [cytosol] + H2O [cytosol] + NADP+ [cytosol] | several | - | CYP1A1 | -
HMR_0938No12: (No12) | 2.1786e-05 prot_P05177 [extracellular] + pmet_HMR_0938 [cytosol] -> 17-HETE [cytosol] + H2O [cytosol] + NADP+ [cytosol] | several | - | CYP1A2 | -
HMR_0938No13: (No13) | 2.1786e-05 prot_P13584 [extracellular] + pmet_HMR_0938 [cytosol] -> 17-HETE [cytosol] + H2O [cytosol] + NADP+ [cytosol] | several | - | CYP4B1 | -
HMR_0938No14: (No14) | 2.1786e-05 prot_Q7Z449 [extracellular] + pmet_HMR_0938 [cytosol] -> 17-HETE [cytosol] + H2O [cytosol] + NADP+ [cytosol] | several | - | CYP2U1 | -
HMR_0938No15: (No15) | 2.1786e-05 prot_P08684 [extracellular] + pmet_HMR_0938 [cytosol] -> 17-HETE [cytosol] + H2O [cytosol] + NADP+ [cytosol] | several | - | CYP3A4 | -
HMR_0938No16: (No16) | 2.1786e-05 prot_P24462 [extracellular] + pmet_HMR_0938 [cytosol] -> 17-HETE [cytosol] + H2O [cytosol] + NADP+ [cytosol] | several | - | CYP3A7 | -
HMR_0938No17: (No17) | 1.177e-05 prot_P33261 [extracellular] + pmet_HMR_0938 [cytosol] -> 17-HETE [cytosol] + H2O [cytosol] + NADP+ [cytosol] | several | - | CYP2C19 | -
HMR_0938No18: (No18) | 2.1786e-05 prot_Q96SQ9 [extracellular] + pmet_HMR_0938 [cytosol] -> 17-HETE [cytosol] + H2O [cytosol] + NADP+ [cytosol] | several | - | CYP2S1 | -
HMR_0938No19: (No19) | 0.0006065 prot_Q9HBI6 [extracellular] + pmet_HMR_0938 [cytosol] -> 17-HETE [cytosol] + H2O [cytosol] + NADP+ [cytosol] | several | - | CYP4F11 | -
HMR_0938No20: (No20) | 2.1786e-05 prot_Q86W10 [extracellular] + pmet_HMR_0938 [cytosol] -> 17-HETE [cytosol] + H2O [cytosol] + NADP+ [cytosol] | several | - | CYP4Z1 | -
HMR_0938No21: (No21) | 2.1786e-05 prot_Q9HCS2 [extracellular] + pmet_HMR_0938 [cytosol] -> 17-HETE [cytosol] + H2O [cytosol] + NADP+ [cytosol] | several | - | CYP4F12 | -
HMR_0938No22: (No22) | 2.1786e-05 prot_Q8N118 [extracellular] + pmet_HMR_0938 [cytosol] -> 17-HETE [cytosol] + H2O [cytosol] + NADP+ [cytosol] | several | - | CYP4X1 | -
HMR_0938No23: (No23) | 2.1786e-05 prot_P98187 [extracellular] + pmet_HMR_0938 [cytosol] -> 17-HETE [cytosol] + H2O [cytosol] + NADP+ [cytosol] | several | - | CYP4F8 | -
HMR_0938No24: (No24) | 1.177e-05 prot_P20813 [extracellular] + pmet_HMR_0938 [cytosol] -> 17-HETE [cytosol] + H2O [cytosol] + NADP+ [cytosol] | several | - | CYP2B6 | -
HMR_0938No25: (No25) | 2.1786e-05 prot_P24903 [extracellular] + pmet_HMR_0938 [cytosol] -> 17-HETE [cytosol] + H2O [cytosol] + NADP+ [cytosol] | several | - | CYP2F1 | -
HMR_0938No26: (No26) | 2.1786e-05 prot_Q16696 [extracellular] + pmet_HMR_0938 [cytosol] -> 17-HETE [cytosol] + H2O [cytosol] + NADP+ [cytosol] | several | - | CYP2A13 | -
HMR_0938No27: (No27) | 2.1786e-05 prot_P20853 [extracellular] + pmet_HMR_0938 [cytosol] -> 17-HETE [cytosol] + H2O [cytosol] + NADP+ [cytosol] | several | - | CYP2A7 | -
HMR_0938No28: (No28) | 1.177e-05 prot_P11509 [extracellular] + pmet_HMR_0938 [cytosol] -> 17-HETE [cytosol] + H2O [cytosol] + NADP+ [cytosol] | several | - | CYP2A6 | -
arm_HMR_0939: (arm) | arachidonate + H+ + NADPH + O2 -> pmet_HMR_0939 | cytosol | - | CYP3A43 or CYP2D6 or CYP3A5 or CYP2C18 or CYP2E1 or CYP2J2 or CYP19A1 or CYP1B1 or CYP2C9 or CYP2C8 or CYP1A1 or CYP1A2 or CYP4B1 or CYP2U1 or CYP3A4 or CYP3A7 or CYP2C19 or CYP2S1 or CYP4F11 or CYP4Z1 or CYP4F12 or CYP4X1 or CYP4F8 or CYP2B6 or CYP2F1 or CYP2A13 or CYP2A7 or CYP2A6 or ENSG00000272532 or ENSG00000275211 or ENSG00000280905 or CYP3A7-CYP3A51P or ENSG00000282966 or ENSG00000283284 | -
HMR_0939No1: (No1) | 2.1786e-05 prot_Q9HB55 [extracellular] + pmet_HMR_0939 [cytosol] -> 18-HETE [cytosol] + H2O [cytosol] + NADP+ [cytosol] | several | - | CYP3A43 | -
HMR_0939No2: (No2) | 2.1786e-05 prot_P10635 [extracellular] + pmet_HMR_0939 [cytosol] -> 18-HETE [cytosol] + H2O [cytosol] + NADP+ [cytosol] | several | - | CYP2D6 | -
HMR_0939No3: (No3) | 2.1786e-05 prot_P20815 [extracellular] + pmet_HMR_0939 [cytosol] -> 18-HETE [cytosol] + H2O [cytosol] + NADP+ [cytosol] | several | - | CYP3A5 | -
HMR_0939No4: (No4) | 2.1786e-05 prot_P33260 [extracellular] + pmet_HMR_0939 [cytosol] -> 18-HETE [cytosol] + H2O [cytosol] + NADP+ [cytosol] | several | - | CYP2C18 | -
HMR_0939No5: (No5) | 1.177e-05 prot_P05181 [extracellular] + pmet_HMR_0939 [cytosol] -> 18-HETE [cytosol] + H2O [cytosol] + NADP+ [cytosol] | several | - | CYP2E1 | -
HMR_0939No6: (No6) | 2.1786e-05 prot_P51589 [extracellular] + pmet_HMR_0939 [cytosol] -> 18-HETE [cytosol] + H2O [cytosol] + NADP+ [cytosol] | several | - | CYP2J2 | -
HMR_0939No7: (No7) | 5.3163e-06 prot_P11511 [extracellular] + pmet_HMR_0939 [cytosol] -> 18-HETE [cytosol] + H2O [cytosol] + NADP+ [cytosol] | several | - | CYP19A1 | -
HMR_0939No8: (No8) | 2.1786e-05 prot_Q16678 [extracellular] + pmet_HMR_0939 [cytosol] -> 18-HETE [cytosol] + H2O [cytosol] + NADP+ [cytosol] | several | - | CYP1B1 | -
HMR_0939No9: (No9) | 1.177e-05 prot_P11712 [extracellular] + pmet_HMR_0939 [cytosol] -> 18-HETE [cytosol] + H2O [cytosol] + NADP+ [cytosol] | several | - | CYP2C9 | -
HMR_0939No10: (No10) | 2.1786e-05 prot_P10632 [extracellular] + pmet_HMR_0939 [cytosol] -> 18-HETE [cytosol] + H2O [cytosol] + NADP+ [cytosol] | several | - | CYP2C8 | -
HMR_0939No11: (No11) | 2.1786e-05 prot_P04798 [extracellular] + pmet_HMR_0939 [cytosol] -> 18-HETE [cytosol] + H2O [cytosol] + NADP+ [cytosol] | several | - | CYP1A1 | -
HMR_0939No12: (No12) | 2.1786e-05 prot_P05177 [extracellular] + pmet_HMR_0939 [cytosol] -> 18-HETE [cytosol] + H2O [cytosol] + NADP+ [cytosol] | several | - | CYP1A2 | -
HMR_0939No13: (No13) | 2.1786e-05 prot_P13584 [extracellular] + pmet_HMR_0939 [cytosol] -> 18-HETE [cytosol] + H2O [cytosol] + NADP+ [cytosol] | several | - | CYP4B1 | -
HMR_0939No14: (No14) | 2.1786e-05 prot_Q7Z449 [extracellular] + pmet_HMR_0939 [cytosol] -> 18-HETE [cytosol] + H2O [cytosol] + NADP+ [cytosol] | several | - | CYP2U1 | -
HMR_0939No15: (No15) | 2.1786e-05 prot_P08684 [extracellular] + pmet_HMR_0939 [cytosol] -> 18-HETE [cytosol] + H2O [cytosol] + NADP+ [cytosol] | several | - | CYP3A4 | -
HMR_0939No16: (No16) | 2.1786e-05 prot_P24462 [extracellular] + pmet_HMR_0939 [cytosol] -> 18-HETE [cytosol] + H2O [cytosol] + NADP+ [cytosol] | several | - | CYP3A7 | -
HMR_0939No17: (No17) | 1.177e-05 prot_P33261 [extracellular] + pmet_HMR_0939 [cytosol] -> 18-HETE [cytosol] + H2O [cytosol] + NADP+ [cytosol] | several | - | CYP2C19 | -
HMR_0939No18: (No18) | 2.1786e-05 prot_Q96SQ9 [extracellular] + pmet_HMR_0939 [cytosol] -> 18-HETE [cytosol] + H2O [cytosol] + NADP+ [cytosol] | several | - | CYP2S1 | -
HMR_0939No19: (No19) | 0.0006065 prot_Q9HBI6 [extracellular] + pmet_HMR_0939 [cytosol] -> 18-HETE [cytosol] + H2O [cytosol] + NADP+ [cytosol] | several | - | CYP4F11 | -
HMR_0939No20: (No20) | 2.1786e-05 prot_Q86W10 [extracellular] + pmet_HMR_0939 [cytosol] -> 18-HETE [cytosol] + H2O [cytosol] + NADP+ [cytosol] | several | - | CYP4Z1 | -
HMR_0939No21: (No21) | 2.1786e-05 prot_Q9HCS2 [extracellular] + pmet_HMR_0939 [cytosol] -> 18-HETE [cytosol] + H2O [cytosol] + NADP+ [cytosol] | several | - | CYP4F12 | -
HMR_0939No22: (No22) | 2.1786e-05 prot_Q8N118 [extracellular] + pmet_HMR_0939 [cytosol] -> 18-HETE [cytosol] + H2O [cytosol] + NADP+ [cytosol] | several | - | CYP4X1 | -
HMR_0939No23: (No23) | 2.1786e-05 prot_P98187 [extracellular] + pmet_HMR_0939 [cytosol] -> 18-HETE [cytosol] + H2O [cytosol] + NADP+ [cytosol] | several | - | CYP4F8 | -
HMR_0939No24: (No24) | 1.177e-05 prot_P20813 [extracellular] + pmet_HMR_0939 [cytosol] -> 18-HETE [cytosol] + H2O [cytosol] + NADP+ [cytosol] | several | - | CYP2B6 | -
HMR_0939No25: (No25) | 2.1786e-05 prot_P24903 [extracellular] + pmet_HMR_0939 [cytosol] -> 18-HETE [cytosol] + H2O [cytosol] + NADP+ [cytosol] | several | - | CYP2F1 | -
HMR_0939No26: (No26) | 2.1786e-05 prot_Q16696 [extracellular] + pmet_HMR_0939 [cytosol] -> 18-HETE [cytosol] + H2O [cytosol] + NADP+ [cytosol] | several | - | CYP2A13 | -
HMR_0939No27: (No27) | 2.1786e-05 prot_P20853 [extracellular] + pmet_HMR_0939 [cytosol] -> 18-HETE [cytosol] + H2O [cytosol] + NADP+ [cytosol] | several | - | CYP2A7 | -
HMR_0939No28: (No28) | 1.177e-05 prot_P11509 [extracellular] + pmet_HMR_0939 [cytosol] -> 18-HETE [cytosol] + H2O [cytosol] + NADP+ [cytosol] | several | - | CYP2A6 | -
arm_HMR_0940: (arm) | arachidonate + H+ + NADPH + O2 -> pmet_HMR_0940 | cytosol | - | CYP3A43 or CYP2D6 or CYP3A5 or CYP2C18 or CYP2E1 or CYP2J2 or CYP19A1 or CYP1B1 or CYP2C9 or CYP2C8 or CYP1A1 or CYP1A2 or CYP4B1 or CYP2U1 or CYP3A4 or CYP3A7 or CYP2C19 or CYP2S1 or CYP4F11 or CYP4Z1 or CYP4F12 or CYP4X1 or CYP4F8 or CYP2B6 or CYP2F1 or CYP2A13 or CYP2A7 or CYP2A6 or ENSG00000272532 or ENSG00000275211 or ENSG00000280905 or ENSG00000282966 or ENSG00000283284 | -
HMR_0940No1: (No1) | 2.1786e-05 prot_Q9HB55 [extracellular] + pmet_HMR_0940 [cytosol] -> 19(S)-HETE [cytosol] + H2O [cytosol] + NADP+ [cytosol] | several | - | CYP3A43 | -
HMR_0940No2: (No2) | 2.1786e-05 prot_P10635 [extracellular] + pmet_HMR_0940 [cytosol] -> 19(S)-HETE [cytosol] + H2O [cytosol] + NADP+ [cytosol] | several | - | CYP2D6 | -
HMR_0940No3: (No3) | 2.1786e-05 prot_P20815 [extracellular] + pmet_HMR_0940 [cytosol] -> 19(S)-HETE [cytosol] + H2O [cytosol] + NADP+ [cytosol] | several | - | CYP3A5 | -
HMR_0940No4: (No4) | 2.1786e-05 prot_P33260 [extracellular] + pmet_HMR_0940 [cytosol] -> 19(S)-HETE [cytosol] + H2O [cytosol] + NADP+ [cytosol] | several | - | CYP2C18 | -
HMR_0940No5: (No5) | 1.177e-05 prot_P05181 [extracellular] + pmet_HMR_0940 [cytosol] -> 19(S)-HETE [cytosol] + H2O [cytosol] + NADP+ [cytosol] | several | - | CYP2E1 | -
HMR_0940No6: (No6) | 2.1786e-05 prot_P51589 [extracellular] + pmet_HMR_0940 [cytosol] -> 19(S)-HETE [cytosol] + H2O [cytosol] + NADP+ [cytosol] | several | - | CYP2J2 | -
HMR_0940No7: (No7) | 5.3163e-06 prot_P11511 [extracellular] + pmet_HMR_0940 [cytosol] -> 19(S)-HETE [cytosol] + H2O [cytosol] + NADP+ [cytosol] | several | - | CYP19A1 | -
HMR_0940No8: (No8) | 2.1786e-05 prot_Q16678 [extracellular] + pmet_HMR_0940 [cytosol] -> 19(S)-HETE [cytosol] + H2O [cytosol] + NADP+ [cytosol] | several | - | CYP1B1 | -
HMR_0940No9: (No9) | 1.177e-05 prot_P11712 [extracellular] + pmet_HMR_0940 [cytosol] -> 19(S)-HETE [cytosol] + H2O [cytosol] + NADP+ [cytosol] | several | - | CYP2C9 | -
HMR_0940No10: (No10) | 2.1786e-05 prot_P10632 [extracellular] + pmet_HMR_0940 [cytosol] -> 19(S)-HETE [cytosol] + H2O [cytosol] + NADP+ [cytosol] | several | - | CYP2C8 | -
HMR_0940No11: (No11) | 2.1786e-05 prot_P04798 [extracellular] + pmet_HMR_0940 [cytosol] -> 19(S)-HETE [cytosol] + H2O [cytosol] + NADP+ [cytosol] | several | - | CYP1A1 | -
HMR_0940No12: (No12) | 2.1786e-05 prot_P05177 [extracellular] + pmet_HMR_0940 [cytosol] -> 19(S)-HETE [cytosol] + H2O [cytosol] + NADP+ [cytosol] | several | - | CYP1A2 | -
HMR_0940No13: (No13) | 2.1786e-05 prot_P13584 [extracellular] + pmet_HMR_0940 [cytosol] -> 19(S)-HETE [cytosol] + H2O [cytosol] + NADP+ [cytosol] | several | - | CYP4B1 | -
HMR_0940No14: (No14) | 2.1786e-05 prot_Q7Z449 [extracellular] + pmet_HMR_0940 [cytosol] -> 19(S)-HETE [cytosol] + H2O [cytosol] + NADP+ [cytosol] | several | - | CYP2U1 | -
HMR_0940No15: (No15) | 2.1786e-05 prot_P08684 [extracellular] + pmet_HMR_0940 [cytosol] -> 19(S)-HETE [cytosol] + H2O [cytosol] + NADP+ [cytosol] | several | - | CYP3A4 | -
HMR_0940No16: (No16) | 2.1786e-05 prot_P24462 [extracellular] + pmet_HMR_0940 [cytosol] -> 19(S)-HETE [cytosol] + H2O [cytosol] + NADP+ [cytosol] | several | - | CYP3A7 | -
HMR_0940No17: (No17) | 1.177e-05 prot_P33261 [extracellular] + pmet_HMR_0940 [cytosol] -> 19(S)-HETE [cytosol] + H2O [cytosol] + NADP+ [cytosol] | several | - | CYP2C19 | -
HMR_0940No18: (No18) | 2.1786e-05 prot_Q96SQ9 [extracellular] + pmet_HMR_0940 [cytosol] -> 19(S)-HETE [cytosol] + H2O [cytosol] + NADP+ [cytosol] | several | - | CYP2S1 | -
HMR_0940No19: (No19) | 0.0006065 prot_Q9HBI6 [extracellular] + pmet_HMR_0940 [cytosol] -> 19(S)-HETE [cytosol] + H2O [cytosol] + NADP+ [cytosol] | several | - | CYP4F11 | -
HMR_0940No20: (No20) | 2.1786e-05 prot_Q86W10 [extracellular] + pmet_HMR_0940 [cytosol] -> 19(S)-HETE [cytosol] + H2O [cytosol] + NADP+ [cytosol] | several | - | CYP4Z1 | -
HMR_0940No21: (No21) | 2.1786e-05 prot_Q9HCS2 [extracellular] + pmet_HMR_0940 [cytosol] -> 19(S)-HETE [cytosol] + H2O [cytosol] + NADP+ [cytosol] | several | - | CYP4F12 | -
HMR_0940No22: (No22) | 2.1786e-05 prot_Q8N118 [extracellular] + pmet_HMR_0940 [cytosol] -> 19(S)-HETE [cytosol] + H2O [cytosol] + NADP+ [cytosol] | several | - | CYP4X1 | -
HMR_0940No23: (No23) | 2.1786e-05 prot_P98187 [extracellular] + pmet_HMR_0940 [cytosol] -> 19(S)-HETE [cytosol] + H2O [cytosol] + NADP+ [cytosol] | several | - | CYP4F8 | -
HMR_0940No24: (No24) | 1.177e-05 prot_P20813 [extracellular] + pmet_HMR_0940 [cytosol] -> 19(S)-HETE [cytosol] + H2O [cytosol] + NADP+ [cytosol] | several | - | CYP2B6 | -
HMR_0940No25: (No25) | 2.1786e-05 prot_P24903 [extracellular] + pmet_HMR_0940 [cytosol] -> 19(S)-HETE [cytosol] + H2O [cytosol] + NADP+ [cytosol] | several | - | CYP2F1 | -
HMR_0940No26: (No26) | 2.1786e-05 prot_Q16696 [extracellular] + pmet_HMR_0940 [cytosol] -> 19(S)-HETE [cytosol] + H2O [cytosol] + NADP+ [cytosol] | several | - | CYP2A13 | -
HMR_0940No27: (No27) | 2.1786e-05 prot_P20853 [extracellular] + pmet_HMR_0940 [cytosol] -> 19(S)-HETE [cytosol] + H2O [cytosol] + NADP+ [cytosol] | several | - | CYP2A7 | -
HMR_0940No28: (No28) | 1.177e-05 prot_P11509 [extracellular] + pmet_HMR_0940 [cytosol] -> 19(S)-HETE [cytosol] + H2O [cytosol] + NADP+ [cytosol] | several | - | CYP2A6 | -
arm_HMR_0942: (arm) | arachidonate + H+ + NADPH + O2 -> pmet_HMR_0942 | cytosol | - | CYP3A43 or CYP2D6 or CYP3A5 or CYP2C18 or CYP2E1 or CYP2J2 or CYP19A1 or CYP1B1 or CYP2C9 or CYP2C8 or CYP1A1 or CYP1A2 or CYP4B1 or CYP2U1 or CYP3A4 or CYP3A7 or CYP2C19 or CYP2S1 or CYP4F11 or CYP4Z1 or CYP4F12 or CYP4X1 or CYP4F8 or CYP2B6 or CYP2F1 or CYP2A13 or CYP2A7 or CYP2A6 or ENSG00000272532 or ENSG00000275211 or ENSG00000280905 or ENSG00000282966 or ENSG00000283284 | -
HMR_0942No1: (No1) | 2.1786e-05 prot_Q9HB55 [extracellular] + pmet_HMR_0942 [cytosol] -> 5,6-EET [cytosol] + H2O [cytosol] + NADP+ [cytosol] | several | - | CYP3A43 | -
arm_HMR_0945: (arm) | 5,6-EET + H2O -> pmet_HMR_0945 | cytosol | - | EPHX2 or EPHX1 | -
HMR_0945No1: (No1) | 5.5556e-05 prot_P34913 [extracellular] + pmet_HMR_0945 [cytosol] -> 5,6-DHET [cytosol] | several | - | EPHX2 | -
HMR_0945No2: (No2) | 0.00020745 prot_P07099 [extracellular] + pmet_HMR_0945 [cytosol] -> 5,6-DHET [cytosol] | several | - | EPHX1 | -
HMR_0942No2: (No2) | 2.1786e-05 prot_P10635 [extracellular] + pmet_HMR_0942 [cytosol] -> 5,6-EET [cytosol] + H2O [cytosol] + NADP+ [cytosol] | several | - | CYP2D6 | -
HMR_0942No3: (No3) | 2.1786e-05 prot_P20815 [extracellular] + pmet_HMR_0942 [cytosol] -> 5,6-EET [cytosol] + H2O [cytosol] + NADP+ [cytosol] | several | - | CYP3A5 | -
HMR_0942No4: (No4) | 2.1786e-05 prot_P33260 [extracellular] + pmet_HMR_0942 [cytosol] -> 5,6-EET [cytosol] + H2O [cytosol] + NADP+ [cytosol] | several | - | CYP2C18 | -
HMR_0942No5: (No5) | 1.177e-05 prot_P05181 [extracellular] + pmet_HMR_0942 [cytosol] -> 5,6-EET [cytosol] + H2O [cytosol] + NADP+ [cytosol] | several | - | CYP2E1 | -
HMR_0942No6: (No6) | 2.1786e-05 prot_P51589 [extracellular] + pmet_HMR_0942 [cytosol] -> 5,6-EET [cytosol] + H2O [cytosol] + NADP+ [cytosol] | several | - | CYP2J2 | -
HMR_0942No7: (No7) | 5.3163e-06 prot_P11511 [extracellular] + pmet_HMR_0942 [cytosol] -> 5,6-EET [cytosol] + H2O [cytosol] + NADP+ [cytosol] | several | - | CYP19A1 | -
HMR_0942No8: (No8) | 2.1786e-05 prot_Q16678 [extracellular] + pmet_HMR_0942 [cytosol] -> 5,6-EET [cytosol] + H2O [cytosol] + NADP+ [cytosol] | several | - | CYP1B1 | -
HMR_0942No9: (No9) | 1.177e-05 prot_P11712 [extracellular] + pmet_HMR_0942 [cytosol] -> 5,6-EET [cytosol] + H2O [cytosol] + NADP+ [cytosol] | several | - | CYP2C9 | -
HMR_0942No10: (No10) | 2.1786e-05 prot_P10632 [extracellular] + pmet_HMR_0942 [cytosol] -> 5,6-EET [cytosol] + H2O [cytosol] + NADP+ [cytosol] | several | - | CYP2C8 | -
HMR_0942No11: (No11) | 2.1786e-05 prot_P04798 [extracellular] + pmet_HMR_0942 [cytosol] -> 5,6-EET [cytosol] + H2O [cytosol] + NADP+ [cytosol] | several | - | CYP1A1 | -
HMR_0942No12: (No12) | 2.1786e-05 prot_P05177 [extracellular] + pmet_HMR_0942 [cytosol] -> 5,6-EET [cytosol] + H2O [cytosol] + NADP+ [cytosol] | several | - | CYP1A2 | -
HMR_0942No13: (No13) | 2.1786e-05 prot_P13584 [extracellular] + pmet_HMR_0942 [cytosol] -> 5,6-EET [cytosol] + H2O [cytosol] + NADP+ [cytosol] | several | - | CYP4B1 | -
HMR_0942No14: (No14) | 2.1786e-05 prot_Q7Z449 [extracellular] + pmet_HMR_0942 [cytosol] -> 5,6-EET [cytosol] + H2O [cytosol] + NADP+ [cytosol] | several | - | CYP2U1 | -
HMR_0942No15: (No15) | 2.1786e-05 prot_P08684 [extracellular] + pmet_HMR_0942 [cytosol] -> 5,6-EET [cytosol] + H2O [cytosol] + NADP+ [cytosol] | several | - | CYP3A4 | -
HMR_0942No16: (No16) | 2.1786e-05 prot_P24462 [extracellular] + pmet_HMR_0942 [cytosol] -> 5,6-EET [cytosol] + H2O [cytosol] + NADP+ [cytosol] | several | - | CYP3A7 | -
HMR_0942No17: (No17) | 1.177e-05 prot_P33261 [extracellular] + pmet_HMR_0942 [cytosol] -> 5,6-EET [cytosol] + H2O [cytosol] + NADP+ [cytosol] | several | - | CYP2C19 | -
HMR_0942No18: (No18) | 2.1786e-05 prot_Q96SQ9 [extracellular] + pmet_HMR_0942 [cytosol] -> 5,6-EET [cytosol] + H2O [cytosol] + NADP+ [cytosol] | several | - | CYP2S1 | -
HMR_0942No19: (No19) | 0.0006065 prot_Q9HBI6 [extracellular] + pmet_HMR_0942 [cytosol] -> 5,6-EET [cytosol] + H2O [cytosol] + NADP+ [cytosol] | several | - | CYP4F11 | -
HMR_0942No20: (No20) | 2.1786e-05 prot_Q86W10 [extracellular] + pmet_HMR_0942 [cytosol] -> 5,6-EET [cytosol] + H2O [cytosol] + NADP+ [cytosol] | several | - | CYP4Z1 | -
HMR_0942No21: (No21) | 2.1786e-05 prot_Q9HCS2 [extracellular] + pmet_HMR_0942 [cytosol] -> 5,6-EET [cytosol] + H2O [cytosol] + NADP+ [cytosol] | several | - | CYP4F12 | -
HMR_0942No22: (No22) | 2.1786e-05 prot_Q8N118 [extracellular] + pmet_HMR_0942 [cytosol] -> 5,6-EET [cytosol] + H2O [cytosol] + NADP+ [cytosol] | several | - | CYP4X1 | -
HMR_0942No23: (No23) | 2.1786e-05 prot_P98187 [extracellular] + pmet_HMR_0942 [cytosol] -> 5,6-EET [cytosol] + H2O [cytosol] + NADP+ [cytosol] | several | - | CYP4F8 | -
HMR_0942No24: (No24) | 1.177e-05 prot_P20813 [extracellular] + pmet_HMR_0942 [cytosol] -> 5,6-EET [cytosol] + H2O [cytosol] + NADP+ [cytosol] | several | - | CYP2B6 | -
HMR_0942No25: (No25) | 2.1786e-05 prot_P24903 [extracellular] + pmet_HMR_0942 [cytosol] -> 5,6-EET [cytosol] + H2O [cytosol] + NADP+ [cytosol] | several | - | CYP2F1 | -
HMR_0942No26: (No26) | 2.1786e-05 prot_Q16696 [extracellular] + pmet_HMR_0942 [cytosol] -> 5,6-EET [cytosol] + H2O [cytosol] + NADP+ [cytosol] | several | - | CYP2A13 | -
HMR_0942No27: (No27) | 2.1786e-05 prot_P20853 [extracellular] + pmet_HMR_0942 [cytosol] -> 5,6-EET [cytosol] + H2O [cytosol] + NADP+ [cytosol] | several | - | CYP2A7 | -
HMR_0942No28: (No28) | 1.177e-05 prot_P11509 [extracellular] + pmet_HMR_0942 [cytosol] -> 5,6-EET [cytosol] + H2O [cytosol] + NADP+ [cytosol] | several | - | CYP2A6 | -
arm_HMR_0943: (arm) | arachidonate + FADH2 + O2 -> pmet_HMR_0943 | cytosol | - | CYP3A43 or CYP2D6 or CYP3A5 or CYP2C18 or CYP2E1 or CYP2J2 or CYP19A1 or CYP1B1 or CYP2C9 or CYP2C8 or CYP1A1 or CYP1A2 or CYP4B1 or CYP2U1 or CYP3A4 or CYP3A7 or CYP2C19 or CYP2S1 or CYP4F11 or CYP4Z1 or CYP4F12 or CYP4X1 or CYP4F8 or CYP2B6 or CYP2F1 or CYP2A13 or CYP2A7 or CYP2A6 or ENSG00000272532 or ENSG00000275211 or ENSG00000280905 or CYP3A7-CYP3A51P or ENSG00000282966 or ENSG00000283284 | -
HMR_0943No1: (No1) | 2.2694e-06 prot_Q9HB55 [extracellular] + pmet_HMR_0943 [cytosol] -> 5,6-EET [cytosol] + FAD [cytosol] + H2O [cytosol] | several | - | CYP3A43 | -
HMR_0943No2: (No2) | 2.2694e-06 prot_P10635 [extracellular] + pmet_HMR_0943 [cytosol] -> 5,6-EET [cytosol] + FAD [cytosol] + H2O [cytosol] | several | - | CYP2D6 | -
HMR_0943No3: (No3) | 2.2694e-06 prot_P20815 [extracellular] + pmet_HMR_0943 [cytosol] -> 5,6-EET [cytosol] + FAD [cytosol] + H2O [cytosol] | several | - | CYP3A5 | -
HMR_0943No4: (No4) | 2.2694e-06 prot_P33260 [extracellular] + pmet_HMR_0943 [cytosol] -> 5,6-EET [cytosol] + FAD [cytosol] + H2O [cytosol] | several | - | CYP2C18 | -
HMR_0943No5: (No5) | 1.7147e-05 prot_P05181 [extracellular] + pmet_HMR_0943 [cytosol] -> 5,6-EET [cytosol] + FAD [cytosol] + H2O [cytosol] | several | - | CYP2E1 | -
HMR_0943No6: (No6) | 2.2694e-06 prot_P51589 [extracellular] + pmet_HMR_0943 [cytosol] -> 5,6-EET [cytosol] + FAD [cytosol] + H2O [cytosol] | several | - | CYP2J2 | -
HMR_0943No7: (No7) | 5.3163e-06 prot_P11511 [extracellular] + pmet_HMR_0943 [cytosol] -> 5,6-EET [cytosol] + FAD [cytosol] + H2O [cytosol] | several | - | CYP19A1 | -
HMR_0943No8: (No8) | 2.2694e-06 prot_Q16678 [extracellular] + pmet_HMR_0943 [cytosol] -> 5,6-EET [cytosol] + FAD [cytosol] + H2O [cytosol] | several | - | CYP1B1 | -
HMR_0943No9: (No9) | 1.7147e-05 prot_P11712 [extracellular] + pmet_HMR_0943 [cytosol] -> 5,6-EET [cytosol] + FAD [cytosol] + H2O [cytosol] | several | - | CYP2C9 | -
HMR_0943No10: (No10) | 2.2694e-06 prot_P10632 [extracellular] + pmet_HMR_0943 [cytosol] -> 5,6-EET [cytosol] + FAD [cytosol] + H2O [cytosol] | several | - | CYP2C8 | -
HMR_0943No11: (No11) | 2.2694e-06 prot_P04798 [extracellular] + pmet_HMR_0943 [cytosol] -> 5,6-EET [cytosol] + FAD [cytosol] + H2O [cytosol] | several | - | CYP1A1 | -
HMR_0943No12: (No12) | 2.2694e-06 prot_P05177 [extracellular] + pmet_HMR_0943 [cytosol] -> 5,6-EET [cytosol] + FAD [cytosol] + H2O [cytosol] | several | - | CYP1A2 | -
HMR_0943No13: (No13) | 2.2694e-06 prot_P13584 [extracellular] + pmet_HMR_0943 [cytosol] -> 5,6-EET [cytosol] + FAD [cytosol] + H2O [cytosol] | several | - | CYP4B1 | -
HMR_0943No14: (No14) | 2.2694e-06 prot_Q7Z449 [extracellular] + pmet_HMR_0943 [cytosol] -> 5,6-EET [cytosol] + FAD [cytosol] + H2O [cytosol] | several | - | CYP2U1 | -
HMR_0943No15: (No15) | 0.0022222 prot_P08684 [extracellular] + pmet_HMR_0943 [cytosol] -> 5,6-EET [cytosol] + FAD [cytosol] + H2O [cytosol] | several | - | CYP3A4 | -
HMR_0943No16: (No16) | 2.2694e-06 prot_P24462 [extracellular] + pmet_HMR_0943 [cytosol] -> 5,6-EET [cytosol] + FAD [cytosol] + H2O [cytosol] | several | - | CYP3A7 | -
HMR_0943No17: (No17) | 1.7147e-05 prot_P33261 [extracellular] + pmet_HMR_0943 [cytosol] -> 5,6-EET [cytosol] + FAD [cytosol] + H2O [cytosol] | several | - | CYP2C19 | -
HMR_0943No18: (No18) | 2.2694e-06 prot_Q96SQ9 [extracellular] + pmet_HMR_0943 [cytosol] -> 5,6-EET [cytosol] + FAD [cytosol] + H2O [cytosol] | several | - | CYP2S1 | -
HMR_0943No19: (No19) | 0.0006065 prot_Q9HBI6 [extracellular] + pmet_HMR_0943 [cytosol] -> 5,6-EET [cytosol] + FAD [cytosol] + H2O [cytosol] | several | - | CYP4F11 | -
HMR_0943No20: (No20) | 2.2694e-06 prot_Q86W10 [extracellular] + pmet_HMR_0943 [cytosol] -> 5,6-EET [cytosol] + FAD [cytosol] + H2O [cytosol] | several | - | CYP4Z1 | -
HMR_0943No21: (No21) | 2.2694e-06 prot_Q9HCS2 [extracellular] + pmet_HMR_0943 [cytosol] -> 5,6-EET [cytosol] + FAD [cytosol] + H2O [cytosol] | several | - | CYP4F12 | -
HMR_0943No22: (No22) | 2.2694e-06 prot_Q8N118 [extracellular] + pmet_HMR_0943 [cytosol] -> 5,6-EET [cytosol] + FAD [cytosol] + H2O [cytosol] | several | - | CYP4X1 | -
HMR_0943No23: (No23) | 2.2694e-06 prot_P98187 [extracellular] + pmet_HMR_0943 [cytosol] -> 5,6-EET [cytosol] + FAD [cytosol] + H2O [cytosol] | several | - | CYP4F8 | -
HMR_0943No24: (No24) | 1.7147e-05 prot_P20813 [extracellular] + pmet_HMR_0943 [cytosol] -> 5,6-EET [cytosol] + FAD [cytosol] + H2O [cytosol] | several | - | CYP2B6 | -
HMR_0943No25: (No25) | 2.2694e-06 prot_P24903 [extracellular] + pmet_HMR_0943 [cytosol] -> 5,6-EET [cytosol] + FAD [cytosol] + H2O [cytosol] | several | - | CYP2F1 | -
HMR_0943No26: (No26) | 2.2694e-06 prot_Q16696 [extracellular] + pmet_HMR_0943 [cytosol] -> 5,6-EET [cytosol] + FAD [cytosol] + H2O [cytosol] | several | - | CYP2A13 | -
HMR_0943No27: (No27) | 2.2694e-06 prot_P20853 [extracellular] + pmet_HMR_0943 [cytosol] -> 5,6-EET [cytosol] + FAD [cytosol] + H2O [cytosol] | several | - | CYP2A7 | -
HMR_0943No28: (No28) | 1.7147e-05 prot_P11509 [extracellular] + pmet_HMR_0943 [cytosol] -> 5,6-EET [cytosol] + FAD [cytosol] + H2O [cytosol] | several | - | CYP2A6 | -
arm_HMR_0944: (arm) | arachidonate + FADH2 + O2 -> pmet_HMR_0944 | endoplasmic reticulum | - | CYP3A43 or CYP2D6 or CYP3A5 or CYP2C18 or CYP2E1 or CYP2J2 or CYP19A1 or CYP1B1 or CYP2C9 or CYP2C8 or CYP1A1 or CYP1A2 or CYP4B1 or CYP2U1 or CYP3A4 or CYP3A7 or CYP2C19 or CYP2S1 or CYP4F11 or CYP4Z1 or CYP4F12 or CYP4X1 or CYP4F8 or CYP2B6 or CYP2F1 or CYP2A13 or CYP2A7 or CYP2A6 or ENSG00000272532 or ENSG00000275211 or ENSG00000280905 or CYP3A7-CYP3A51P or ENSG00000282966 or ENSG00000283284 | -
HMR_0944No1: (No1) | 2.2694e-06 prot_Q9HB55 [extracellular] + pmet_HMR_0944 [endoplasmic reticulum] -> 5,6-EET [endoplasmic reticulum] + FAD [endoplasmic reticulum] + H2O [endoplasmic reticulum] | several | - | CYP3A43 | -
HMR_0944No2: (No2) | 2.2694e-06 prot_P10635 [extracellular] + pmet_HMR_0944 [endoplasmic reticulum] -> 5,6-EET [endoplasmic reticulum] + FAD [endoplasmic reticulum] + H2O [endoplasmic reticulum] | several | - | CYP2D6 | -
HMR_0944No3: (No3) | 2.2694e-06 prot_P20815 [extracellular] + pmet_HMR_0944 [endoplasmic reticulum] -> 5,6-EET [endoplasmic reticulum] + FAD [endoplasmic reticulum] + H2O [endoplasmic reticulum] | several | - | CYP3A5 | -
HMR_0944No4: (No4) | 2.2694e-06 prot_P33260 [extracellular] + pmet_HMR_0944 [endoplasmic reticulum] -> 5,6-EET [endoplasmic reticulum] + FAD [endoplasmic reticulum] + H2O [endoplasmic reticulum] | several | - | CYP2C18 | -
HMR_0944No5: (No5) | 1.7147e-05 prot_P05181 [extracellular] + pmet_HMR_0944 [endoplasmic reticulum] -> 5,6-EET [endoplasmic reticulum] + FAD [endoplasmic reticulum] + H2O [endoplasmic reticulum] | several | - | CYP2E1 | -
HMR_0944No6: (No6) | 2.2694e-06 prot_P51589 [extracellular] + pmet_HMR_0944 [endoplasmic reticulum] -> 5,6-EET [endoplasmic reticulum] + FAD [endoplasmic reticulum] + H2O [endoplasmic reticulum] | several | - | CYP2J2 | -
HMR_0944No7: (No7) | 5.3163e-06 prot_P11511 [extracellular] + pmet_HMR_0944 [endoplasmic reticulum] -> 5,6-EET [endoplasmic reticulum] + FAD [endoplasmic reticulum] + H2O [endoplasmic reticulum] | several | - | CYP19A1 | -
HMR_0944No8: (No8) | 2.2694e-06 prot_Q16678 [extracellular] + pmet_HMR_0944 [endoplasmic reticulum] -> 5,6-EET [endoplasmic reticulum] + FAD [endoplasmic reticulum] + H2O [endoplasmic reticulum] | several | - | CYP1B1 | -
HMR_0944No9: (No9) | 1.7147e-05 prot_P11712 [extracellular] + pmet_HMR_0944 [endoplasmic reticulum] -> 5,6-EET [endoplasmic reticulum] + FAD [endoplasmic reticulum] + H2O [endoplasmic reticulum] | several | - | CYP2C9 | -
HMR_0944No10: (No10) | 2.2694e-06 prot_P10632 [extracellular] + pmet_HMR_0944 [endoplasmic reticulum] -> 5,6-EET [endoplasmic reticulum] + FAD [endoplasmic reticulum] + H2O [endoplasmic reticulum] | several | - | CYP2C8 | -
HMR_0944No11: (No11) | 2.2694e-06 prot_P04798 [extracellular] + pmet_HMR_0944 [endoplasmic reticulum] -> 5,6-EET [endoplasmic reticulum] + FAD [endoplasmic reticulum] + H2O [endoplasmic reticulum] | several | - | CYP1A1 | -
HMR_0944No12: (No12) | 2.2694e-06 prot_P05177 [extracellular] + pmet_HMR_0944 [endoplasmic reticulum] -> 5,6-EET [endoplasmic reticulum] + FAD [endoplasmic reticulum] + H2O [endoplasmic reticulum] | several | - | CYP1A2 | -
HMR_0944No13: (No13) | 2.2694e-06 prot_P13584 [extracellular] + pmet_HMR_0944 [endoplasmic reticulum] -> 5,6-EET [endoplasmic reticulum] + FAD [endoplasmic reticulum] + H2O [endoplasmic reticulum] | several | - | CYP4B1 | -
HMR_0944No14: (No14) | 2.2694e-06 prot_Q7Z449 [extracellular] + pmet_HMR_0944 [endoplasmic reticulum] -> 5,6-EET [endoplasmic reticulum] + FAD [endoplasmic reticulum] + H2O [endoplasmic reticulum] | several | - | CYP2U1 | -
HMR_0944No15: (No15) | 0.0022222 prot_P08684 [extracellular] + pmet_HMR_0944 [endoplasmic reticulum] -> 5,6-EET [endoplasmic reticulum] + FAD [endoplasmic reticulum] + H2O [endoplasmic reticulum] | several | - | CYP3A4 | -
HMR_0944No16: (No16) | 2.2694e-06 prot_P24462 [extracellular] + pmet_HMR_0944 [endoplasmic reticulum] -> 5,6-EET [endoplasmic reticulum] + FAD [endoplasmic reticulum] + H2O [endoplasmic reticulum] | several | - | CYP3A7 | -
HMR_0944No17: (No17) | 1.7147e-05 prot_P33261 [extracellular] + pmet_HMR_0944 [endoplasmic reticulum] -> 5,6-EET [endoplasmic reticulum] + FAD [endoplasmic reticulum] + H2O [endoplasmic reticulum] | several | - | CYP2C19 | -
HMR_0944No18: (No18) | 2.2694e-06 prot_Q96SQ9 [extracellular] + pmet_HMR_0944 [endoplasmic reticulum] -> 5,6-EET [endoplasmic reticulum] + FAD [endoplasmic reticulum] + H2O [endoplasmic reticulum] | several | - | CYP2S1 | -
HMR_0944No19: (No19) | 0.0006065 prot_Q9HBI6 [extracellular] + pmet_HMR_0944 [endoplasmic reticulum] -> 5,6-EET [endoplasmic reticulum] + FAD [endoplasmic reticulum] + H2O [endoplasmic reticulum] | several | - | CYP4F11 | -
HMR_0944No20: (No20) | 2.2694e-06 prot_Q86W10 [extracellular] + pmet_HMR_0944 [endoplasmic reticulum] -> 5,6-EET [endoplasmic reticulum] + FAD [endoplasmic reticulum] + H2O [endoplasmic reticulum] | several | - | CYP4Z1 | -
HMR_0944No21: (No21) | 2.2694e-06 prot_Q9HCS2 [extracellular] + pmet_HMR_0944 [endoplasmic reticulum] -> 5,6-EET [endoplasmic reticulum] + FAD [endoplasmic reticulum] + H2O [endoplasmic reticulum] | several | - | CYP4F12 | -
HMR_0944No22: (No22) | 2.2694e-06 prot_Q8N118 [extracellular] + pmet_HMR_0944 [endoplasmic reticulum] -> 5,6-EET [endoplasmic reticulum] + FAD [endoplasmic reticulum] + H2O [endoplasmic reticulum] | several | - | CYP4X1 | -
HMR_0944No23: (No23) | 2.2694e-06 prot_P98187 [extracellular] + pmet_HMR_0944 [endoplasmic reticulum] -> 5,6-EET [endoplasmic reticulum] + FAD [endoplasmic reticulum] + H2O [endoplasmic reticulum] | several | - | CYP4F8 | -
HMR_0944No24: (No24) | 1.7147e-05 prot_P20813 [extracellular] + pmet_HMR_0944 [endoplasmic reticulum] -> 5,6-EET [endoplasmic reticulum] + FAD [endoplasmic reticulum] + H2O [endoplasmic reticulum] | several | - | CYP2B6 | -
HMR_0944No25: (No25) | 2.2694e-06 prot_P24903 [extracellular] + pmet_HMR_0944 [endoplasmic reticulum] -> 5,6-EET [endoplasmic reticulum] + FAD [endoplasmic reticulum] + H2O [endoplasmic reticulum] | several | - | CYP2F1 | -
HMR_0944No26: (No26) | 2.2694e-06 prot_Q16696 [extracellular] + pmet_HMR_0944 [endoplasmic reticulum] -> 5,6-EET [endoplasmic reticulum] + FAD [endoplasmic reticulum] + H2O [endoplasmic reticulum] | several | - | CYP2A13 | -
HMR_0944No27: (No27) | 2.2694e-06 prot_P20853 [extracellular] + pmet_HMR_0944 [endoplasmic reticulum] -> 5,6-EET [endoplasmic reticulum] + FAD [endoplasmic reticulum] + H2O [endoplasmic reticulum] | several | - | CYP2A7 | -
HMR_0944No28: (No28) | 1.7147e-05 prot_P11509 [extracellular] + pmet_HMR_0944 [endoplasmic reticulum] -> 5,6-EET [endoplasmic reticulum] + FAD [endoplasmic reticulum] + H2O [endoplasmic reticulum] | several | - | CYP2A6 | -
arm_HMR_0946: (arm) | arachidonate + H+ + NADPH + O2 -> pmet_HMR_0946 | cytosol | - | CYP3A43 or CYP2D6 or CYP3A5 or CYP2C18 or CYP2E1 or CYP2J2 or CYP19A1 or CYP1B1 or CYP2C9 or CYP2C8 or CYP1A1 or CYP1A2 or CYP4B1 or CYP2U1 or CYP3A4 or CYP3A7 or CYP2C19 or CYP2S1 or CYP4F11 or CYP4Z1 or CYP4F12 or CYP4X1 or CYP4F8 or CYP2B6 or CYP2F1 or CYP2A13 or CYP2A7 or CYP2A6 or ENSG00000272532 or ENSG00000275211 or ENSG00000280905 or ENSG00000282966 or ENSG00000283284 | -
HMR_0946No1: (No1) | 2.1786e-05 prot_Q9HB55 [extracellular] + pmet_HMR_0946 [cytosol] -> 8,9-EET [cytosol] + H2O [cytosol] + NADP+ [cytosol] | several | - | CYP3A43 | -
arm_HMR_0949: (arm) | 8,9-EET + H2O -> pmet_HMR_0949 | cytosol | - | EPHX2 or EPHX1 | -
HMR_0949No1: (No1) | 5.5556e-05 prot_P34913 [extracellular] + pmet_HMR_0949 [cytosol] -> 8,9-DHET [cytosol] | several | - | EPHX2 | -
HMR_0949No2: (No2) | 0.00020745 prot_P07099 [extracellular] + pmet_HMR_0949 [cytosol] -> 8,9-DHET [cytosol] | several | - | EPHX1 | -
HMR_0946No2: (No2) | 2.1786e-05 prot_P10635 [extracellular] + pmet_HMR_0946 [cytosol] -> 8,9-EET [cytosol] + H2O [cytosol] + NADP+ [cytosol] | several | - | CYP2D6 | -
HMR_0946No3: (No3) | 2.1786e-05 prot_P20815 [extracellular] + pmet_HMR_0946 [cytosol] -> 8,9-EET [cytosol] + H2O [cytosol] + NADP+ [cytosol] | several | - | CYP3A5 | -
HMR_0946No4: (No4) | 2.1786e-05 prot_P33260 [extracellular] + pmet_HMR_0946 [cytosol] -> 8,9-EET [cytosol] + H2O [cytosol] + NADP+ [cytosol] | several | - | CYP2C18 | -
HMR_0946No5: (No5) | 1.177e-05 prot_P05181 [extracellular] + pmet_HMR_0946 [cytosol] -> 8,9-EET [cytosol] + H2O [cytosol] + NADP+ [cytosol] | several | - | CYP2E1 | -
HMR_0946No6: (No6) | 2.1786e-05 prot_P51589 [extracellular] + pmet_HMR_0946 [cytosol] -> 8,9-EET [cytosol] + H2O [cytosol] + NADP+ [cytosol] | several | - | CYP2J2 | -
HMR_0946No7: (No7) | 5.3163e-06 prot_P11511 [extracellular] + pmet_HMR_0946 [cytosol] -> 8,9-EET [cytosol] + H2O [cytosol] + NADP+ [cytosol] | several | - | CYP19A1 | -
HMR_0946No8: (No8) | 2.1786e-05 prot_Q16678 [extracellular] + pmet_HMR_0946 [cytosol] -> 8,9-EET [cytosol] + H2O [cytosol] + NADP+ [cytosol] | several | - | CYP1B1 | -
HMR_0946No9: (No9) | 1.177e-05 prot_P11712 [extracellular] + pmet_HMR_0946 [cytosol] -> 8,9-EET [cytosol] + H2O [cytosol] + NADP+ [cytosol] | several | - | CYP2C9 | -
HMR_0946No10: (No10) | 2.1786e-05 prot_P10632 [extracellular] + pmet_HMR_0946 [cytosol] -> 8,9-EET [cytosol] + H2O [cytosol] + NADP+ [cytosol] | several | - | CYP2C8 | -
HMR_0946No11: (No11) | 2.1786e-05 prot_P04798 [extracellular] + pmet_HMR_0946 [cytosol] -> 8,9-EET [cytosol] + H2O [cytosol] + NADP+ [cytosol] | several | - | CYP1A1 | -
HMR_0946No12: (No12) | 2.1786e-05 prot_P05177 [extracellular] + pmet_HMR_0946 [cytosol] -> 8,9-EET [cytosol] + H2O [cytosol] + NADP+ [cytosol] | several | - | CYP1A2 | -
HMR_0946No13: (No13) | 2.1786e-05 prot_P13584 [extracellular] + pmet_HMR_0946 [cytosol] -> 8,9-EET [cytosol] + H2O [cytosol] + NADP+ [cytosol] | several | - | CYP4B1 | -
HMR_0946No14: (No14) | 2.1786e-05 prot_Q7Z449 [extracellular] + pmet_HMR_0946 [cytosol] -> 8,9-EET [cytosol] + H2O [cytosol] + NADP+ [cytosol] | several | - | CYP2U1 | -
HMR_0946No15: (No15) | 2.1786e-05 prot_P08684 [extracellular] + pmet_HMR_0946 [cytosol] -> 8,9-EET [cytosol] + H2O [cytosol] + NADP+ [cytosol] | several | - | CYP3A4 | -
HMR_0946No16: (No16) | 2.1786e-05 prot_P24462 [extracellular] + pmet_HMR_0946 [cytosol] -> 8,9-EET [cytosol] + H2O [cytosol] + NADP+ [cytosol] | several | - | CYP3A7 | -
HMR_0946No17: (No17) | 1.177e-05 prot_P33261 [extracellular] + pmet_HMR_0946 [cytosol] -> 8,9-EET [cytosol] + H2O [cytosol] + NADP+ [cytosol] | several | - | CYP2C19 | -
HMR_0946No18: (No18) | 2.1786e-05 prot_Q96SQ9 [extracellular] + pmet_HMR_0946 [cytosol] -> 8,9-EET [cytosol] + H2O [cytosol] + NADP+ [cytosol] | several | - | CYP2S1 | -
HMR_0946No19: (No19) | 0.0006065 prot_Q9HBI6 [extracellular] + pmet_HMR_0946 [cytosol] -> 8,9-EET [cytosol] + H2O [cytosol] + NADP+ [cytosol] | several | - | CYP4F11 | -
HMR_0946No20: (No20) | 2.1786e-05 prot_Q86W10 [extracellular] + pmet_HMR_0946 [cytosol] -> 8,9-EET [cytosol] + H2O [cytosol] + NADP+ [cytosol] | several | - | CYP4Z1 | -
HMR_0946No21: (No21) | 2.1786e-05 prot_Q9HCS2 [extracellular] + pmet_HMR_0946 [cytosol] -> 8,9-EET [cytosol] + H2O [cytosol] + NADP+ [cytosol] | several | - | CYP4F12 | -
HMR_0946No22: (No22) | 2.1786e-05 prot_Q8N118 [extracellular] + pmet_HMR_0946 [cytosol] -> 8,9-EET [cytosol] + H2O [cytosol] + NADP+ [cytosol] | several | - | CYP4X1 | -
HMR_0946No23: (No23) | 2.1786e-05 prot_P98187 [extracellular] + pmet_HMR_0946 [cytosol] -> 8,9-EET [cytosol] + H2O [cytosol] + NADP+ [cytosol] | several | - | CYP4F8 | -
HMR_0946No24: (No24) | 1.177e-05 prot_P20813 [extracellular] + pmet_HMR_0946 [cytosol] -> 8,9-EET [cytosol] + H2O [cytosol] + NADP+ [cytosol] | several | - | CYP2B6 | -
HMR_0946No25: (No25) | 2.1786e-05 prot_P24903 [extracellular] + pmet_HMR_0946 [cytosol] -> 8,9-EET [cytosol] + H2O [cytosol] + NADP+ [cytosol] | several | - | CYP2F1 | -